Metabolic pathways - Phyllostomus hastatus (greater spear-nosed bat) (part 12 of 14)
KEGG pathway phas01100
Organism: Phyllostomus hastatus (greater spear-nosed bat) (Eukaryotes > Animals > Mammals > Chiroptera)
Genes are placed on KEGG's reference pathway by orthology. The organism may not use every step.

Further reactions:
* R-S-Glutathione <=> R-S-Cysteinylglycine. R-S-Glutathione + H2O <=> R-S-Cysteinylglycine + L-Glutamate (R03916, EC 2.3.2.2). Catalysed by gamma-glutamyltranspeptidase / glutathione hydrolase: GGT6, GGT7; gamma-glutamyltranspeptidase / glutathione hydrolase / leukotriene-C4 hydrolase: GGT5, GGT1.
* R-S-Cysteinylglycine <=> S-Substituted L-cysteine. R-S-Cysteinylglycine + H2O <=> S-Substituted L-cysteine + Glycine (R04951, EC 3.4.11.1, 3.4.11.2). Catalysed by aminopeptidase N: ANPEP; cytosol aminopeptidase: LAP3.
* S-Substituted L-cysteine <=> S-Substituted N-acetyl-L-cysteine. Acetyl-CoA + S-Substituted L-cysteine <=> CoA + S-Substituted N-acetyl-L-cysteine (R04950, EC 2.3.1.80). Catalysed by N-acetyltransferase 8: NAT8 (123811987).
* Glutathione disulfide <=> Glutathione. 2 Glutathione + NADP+ <=> Glutathione disulfide + NADPH + H+ (R00115, EC 1.8.1.7). Catalysed by glutathione reductase (NADPH): GSR (123807738).
* Glutathione <=> 5-Oxoproline + Cys-Gly. Glutathione <=> Cys-Gly + 5-Oxoproline (R11861, EC 4.3.2.7). Catalysed by glutathione-specific gamma-glutamylcyclotransferase: CHAC1 (123808586), CHAC2 (123811414).
* Glutathione disulfide <=> Glutathione. Hydrogen peroxide + 2 Glutathione <=> Glutathione disulfide + 2 H2O (R00274, EC 1.11.1.9). Catalysed by glutathione peroxidase: GPX3 (123806123), GPX2 (123808652), GPX8 (123819532), GPX1 (123830379), GPX7 (123831248).
* Glutathione disulfide <=> Glutathione. Insulin + 2 Glutathione <=> Reduced insulin + Glutathione disulfide (R02824, EC 1.8.4.2). Catalysed by protein-disulfide reductase (glutathione): TXNDC12 (123831047).
* Glutathione disulfide <=> Glutathione. Lipid hydroperoxide + 2 Glutathione <=> Lipid + Glutathione disulfide + 2 H2O (R03167, EC 1.11.1.12). Catalysed by phospholipid-hydroperoxide glutathione peroxidase: GPX4 (123813806).
* Glutathione disulfide <=> Glutathione. Protein dithiol + Glutathione disulfide <=> Protein disulfide + 2 Glutathione (R03915, EC 1.8.4.2). Catalysed by protein-disulfide reductase (glutathione): TXNDC12.
* Glutathione disulfide <=> Glutathione. 2 Glutathione + ROOH <=> Glutathione disulfide + H2O + ROH (R12578, EC 1.11.1.27). Catalysed by peroxiredoxin 6: PRDX6.
* Lc4Cer <=> 3'-isoLM1. CMP-N-acetylneuraminate + Lc4Cer <=> CMP + 3'-isoLM1 (R06153, EC 2.4.3.6). Catalysed by N-acetyllactosaminide alpha-2,3-sialyltransferase (sialyltransferase 6): ST3GAL3 (123831981); beta-galactoside alpha-2,3-sialyltransferase (sialyltransferase 4C): ST3GAL4 (123832586).
* 3'-isoLM1 <=> Fuc-3'-isoLM1. GDP-L-fucose + 3'-isoLM1 <=> GDP + Fuc-3'-isoLM1 (R06165, EC 2.4.1.65). Catalysed by galactoside 3(4)-fucosyltransferase 3: 123813905.
* Lc4Cer <=> IV2Fuc-Lc4Cer. GDP-L-fucose + Lc4Cer <=> GDP + IV2Fuc-Lc4Cer (R06156, EC 2.4.1.69). Catalysed by galactoside 2-L-fucosyltransferase 1/2: FUT1 (123830209), 123830244, FUT2 (123830310).
* IV2Fuc-Lc4Cer <=> IV2Fuc,III4Fuc-Lc4Cer. GDP-L-fucose + IV2Fuc-Lc4Cer <=> GDP + IV2Fuc,III4Fuc-Lc4Cer (R06163, EC 2.4.1.65). Catalysed by galactoside 3(4)-fucosyltransferase 3: 123813905.
* IV2Fuc-Lc4Cer <=> Type IB glycolipid. UDP-D-galactose + IV2Fuc-Lc4Cer <=> UDP + Type IB glycolipid (R06168, EC 2.4.1.37). Catalysed by histo-blood group ABO system transferase: ABO (123823700).
* Type IB glycolipid <=> BLeb glycolipid. GDP-L-fucose + Type IB glycolipid <=> GDP + BLeb glycolipid (R06164, EC 2.4.1.65). Catalysed by galactoside 3(4)-fucosyltransferase 3: 123813905.
* Lc4Cer <=> (Gal)3 (Glc)1 (GlcNAc)1 (Cer)1. UDP-D-galactose + Lc4Cer <=> UDP + G00038 (R06169, EC 2.4.1.87). Catalysed by N-acetyllactosaminide 3-alpha-galactosyltransferase: 123819701.
* (Gal)3 (Glc)1 (GlcNAc)1 (Cer)1 <=> Type IB glycolipid. GDP-L-fucose + G00038 <=> GDP + Type IB glycolipid (R06170, EC 2.4.1.69). Catalysed by galactoside 2-L-fucosyltransferase 1/2: FUT1, 123830244, FUT2.
* Paragloboside <=> nLc5Cer. UDP-N-acetyl-D-glucosamine + Paragloboside <=> UDP + nLc5Cer (R05975, EC 2.4.1.149). Catalysed by N-acetyllactosaminide beta-1,3-N-acetylglucosaminyltransferase: B3GNT2 (123811676).
* nLc5Cer <=> nLc6Cer. UDP-D-galactose + nLc5Cer <=> UDP + nLc6Cer (R06033, EC 2.4.1.-). Catalysed by beta-1,4-galactosyltransferase 1: B4GALT1; beta-1,4-galactosyltransferase 3: B4GALT3; beta-1,4-galactosyltransferase 4: B4GALT4.
* Paragloboside <=> IV3Gala-nLc4-Cer. UDP-D-galactose + Paragloboside <=> UDP + IV3Gala-nLc4-Cer (R05978, EC 2.4.1.87). Catalysed by N-acetyllactosaminide 3-alpha-galactosyltransferase: 123819701.
* IV3Gala-nLc4-Cer <=> Type II B antigen. GDP-L-fucose + IV3Gala-nLc4-Cer <=> GDP + Type II B antigen (R06027, EC 2.4.1.-). Catalysed by galactoside 2-L-fucosyltransferase 1/2: FUT1, 123830244, FUT2.
* Type II B antigen <=> III3,IV2Fuca,IV3Gala-nLc4-Cer. Type II B antigen + GDP-L-fucose <=> III3,IV2Fuca,IV3Gala-nLc4-Cer + GDP (R13174, EC 2.4.1.65). Catalysed by galactoside 3(4)-fucosyltransferase 3: 123813905.
* Paragloboside <=> IV2Fuc-nLc4Cer. GDP-L-fucose + Paragloboside <=> GDP + IV2Fuc-nLc4Cer (R06024, EC 2.4.1.69). Catalysed by galactoside 2-L-fucosyltransferase 1/2: FUT1, 123830244, FUT2.
* IV2Fuc-nLc4Cer <=> Type II B antigen. UDP-D-galactose + IV2Fuc-nLc4Cer <=> UDP + Type II B antigen (R06029, EC 2.4.1.37). Catalysed by histo-blood group ABO system transferase: ABO.
* IV2Fuc-nLc4Cer <=> III3,IV2Fuc-nLc4Cer. GDP-L-fucose + IV2Fuc-nLc4Cer <=> GDP + III3,IV2Fuc-nLc4Cer (R06095, EC 2.4.1.152, 2.4.1.65, 2.4.1.-). Catalysed by galactoside 3(4)-fucosyltransferase 3: 123813905; 4-galactosyl-N-acetylglucosaminide 3-alpha-L-fucosyltransferase: FUT9 (123821597); galactoside alpha-1,3-fucosyltransferase 4: FUT4 (123805478).
* Paragloboside <=> III3Fuc-nLc4Cer. GDP-L-fucose + Paragloboside <=> GDP + III3Fuc-nLc4Cer (R06025, EC 2.4.1.152, 2.4.1.65, 2.4.1.-). Catalysed by galactoside 3(4)-fucosyltransferase 3: 123813905; 4-galactosyl-N-acetylglucosaminide 3-alpha-L-fucosyltransferase: FUT9; galactoside alpha-1,3-fucosyltransferase 4: FUT4.
* Paragloboside <=> IV4Gala-nLc4-Cer. UDP-D-galactose + Paragloboside <=> UDP + IV4Gala-nLc4-Cer (R11375, EC 2.4.1.228). Catalysed by lactosylceramide 4-alpha-galactosyltransferase: A4GALT.
* Paragloboside <=> PX2. UDP-N-acetyl-D-galactosamine + Paragloboside <=> UDP + PX2 (R11378, EC 2.4.1.79). Catalysed by galactosylgalactosylglucosylceramide beta-D-acetylgalactosaminyltransferase: B3GALNT1.
* L-Fucose <=> L-Fucono-1,5-lactone. L-Fucose + NAD+ <=> L-Fucono-1,5-lactone + NADH + H+ (R08926, EC 1.1.1.122). Catalysed by D-threo-aldose 1-dehydrogenase: HSD17B14.
* Dolichyl diphosphate <=> Dolichyl phosphate. Dolichyl diphosphate + H2O <=> Dolichyl phosphate + Orthophosphate (R01004, EC 3.6.1.43). Catalysed by dolichyldiphosphatase: DOLPP1 (123823601).
* Peptide <=> L-Proline. Peptide + H2O <=> L-Proline + Peptide (R00135, EC 3.4.11.5). Catalysed by cytosol aminopeptidase: LAP3.
* Pyridoxal <=> Pyridoxal phosphate. Pyridoxal phosphate + H2O <=> Pyridoxal + Orthophosphate (R00173, EC 3.1.3.74). Catalysed by pyridoxal phosphatase: PDXP; pyridoxal phosphate phosphatase PHOSPHO2: PHOSPHO2.
* P1,P3-Bis(5'-adenosyl) triphosphate <=> ADP. P1,P3-Bis(5'-adenosyl) triphosphate + H2O <=> ADP + AMP (R00187, EC 3.6.1.29). Catalysed by bis(5'-adenosyl)-triphosphatase: FHIT (123814468); ectonucleotide pyrophosphatase/phosphodiesterase family member 4: ENPP4 (123822206).
* 4-Hydroxy-2-oxoglutarate <=> Glyoxylate. 4-Hydroxy-2-oxoglutarate <=> Pyruvate + Glyoxylate (R00470, EC 4.1.3.16). Catalysed by 4-hydroxy-2-oxoglutarate aldolase: HOGA1.
* L-Asparagine <=> L-Aspartate. L-Asparagine + H2O <=> L-Aspartate + Ammonia (R00485, EC 3.5.1.1). Catalysed by L-asparaginase / beta-aspartyl-peptidase: ASRGL1 (123829394).
* L-Asparagine <=> L-Aspartate. ATP + L-Aspartate + L-Glutamine + H2O <=> AMP + Diphosphate + L-Asparagine + L-Glutamate (R00578, EC 6.3.5.4). Catalysed by asparagine synthase (glutamine-hydrolysing): ASNS (123811538).
* ITP <=> IDP. ITP + H2O <=> IDP + Orthophosphate (R00719, EC 3.6.1.5). Catalysed by apyrase: ENTPD8, ENTPD1, ENTPD3.
* IDP <=> IMP. IDP + H2O <=> IMP + Orthophosphate (R00961, EC 3.6.1.5, 3.6.1.6, 3.6.1.64). Catalysed by apyrase: ENTPD8, ENTPD1, ENTPD3; ectonucleoside triphosphate diphosphohydrolase 5/6: ENTPD5, ENTPD6; soluble calcium-activated nucleotidase 1: CANT1; ectonucleoside triphosphate diphosphohydrolase 4: ENTPD4; U8 snoRNA-decapping enzyme: NUDT16 (123830563).
* ITP <=> IMP. ITP + H2O <=> IMP + Diphosphate (R00720, EC 3.6.1.66). Catalysed by XTP/dITP diphosphohydrolase: ITPA.
* ITP <=> IDP. ATP + IDP <=> ADP + ITP (R00722, EC 2.7.4.6). Catalysed by nucleoside-diphosphate kinase: NME3, 123817094, 123817095, NME7, NME4, NME6; adenylate/nucleoside-diphosphate kinase: AK9.
* Ethanol <=> Acetaldehyde. Ethanol + NADP+ <=> Acetaldehyde + NADPH + H+ (R00746, EC 1.1.1.2). Catalysed by alcohol dehydrogenase (NADP+): AKR1A1.
* Ethanol <=> Acetaldehyde. Ethanol + NAD+ <=> Acetaldehyde + NADH + H+ (R00754, EC 1.1.1.1). Catalysed by S-(hydroxymethyl)glutathione dehydrogenase / alcohol dehydrogenase: ADH5; alcohol dehydrogenase 1/7: ADH7, 123806784; alcohol dehydrogenase 6: ADH6; alcohol dehydrogenase 4: ADH4.
* D-Sorbitol <=> D-Fructose. D-Sorbitol + NAD+ <=> D-Fructose + NADH + H+ (R00875, EC 1.1.1.14). Catalysed by L-iditol 2-dehydrogenase: SORD.
* beta-Alanyl-L-arginine <=> beta-Alanine. ATP + L-Arginine + beta-Alanine <=> ADP + Orthophosphate + beta-Alanyl-L-arginine (R00912, EC 6.3.2.11). Catalysed by carnosine synthase: CARNS1.
* P1,P4-Bis(5'-uridyl) tetraphosphate <=> UTP. P1,P4-Bis(5'-uridyl) tetraphosphate + H2O <=> UTP + UMP (R00969, EC 3.6.1.17). Catalysed by bis(5'-nucleosidyl)-tetraphosphatase: NUDT2.
* Dolichyl phosphate D-mannose <=> GDP-mannose + Dolichyl phosphate. GDP-mannose + Dolichyl phosphate <=> GDP + Dolichyl phosphate D-mannose (R01009, EC 2.4.1.83). Catalysed by dolichol-phosphate mannosyltransferase: DPM1 (123814925); dolichol phosphate-mannose biosynthesis regulatory protein: DPM2, 123826286; dolichol-phosphate mannosyltransferase subunit 3: DPM3 (123804399).
* D-Ribose <=> D-Ribose 5-phosphate. ATP + D-Ribose <=> ADP + D-Ribose 5-phosphate (R01051, EC 2.7.1.15). Catalysed by ribokinase: RBKS (123822490).
* ADP-ribose <=> D-Ribose 5-phosphate. ADP-ribose + H2O <=> AMP + D-Ribose 5-phosphate (R01054, EC 3.6.1.13, 3.6.1.53). Catalysed by manganese-dependent ADP-ribose/CDP-alcohol diphosphatase: ADPRM (123809179); ADP-ribose diphosphatase / 8-oxo-dGDP phosphatase / ADP-D-ribose pyrophosphorylase: NUDT5 (123831123); ADP-ribose diphosphatase: NUDT9 (123806795).
* Histamine <=> L-Histidine. L-Histidine <=> Histamine + CO2 (R01167, EC 4.1.1.22). Catalysed by histidine decarboxylase: HDC (123808492).
* P1,P4-Bis(5'-guanosyl) tetraphosphate <=> GTP. P1,P4-Bis(5'-guanosyl) tetraphosphate + H2O <=> GTP + GMP (R01232, EC 3.6.1.17). Catalysed by bis(5'-nucleosidyl)-tetraphosphatase: NUDT2.
* 2-Oxosuccinamate <=> Oxaloacetate. 2-Oxosuccinamate + H2O <=> Oxaloacetate + Ammonia (R00348, EC 3.5.1.3). Catalysed by omega-amidase: NIT2.
* Acyl-[acyl-carrier protein] <=> trans-2,3-Dehydroacyl-[acyl-carrier protein]. Acyl-[acyl-carrier protein] + NADP+ <=> trans-2,3-Dehydroacyl-[acyl-carrier protein] + NADPH + H+ (R01404, EC 1.3.1.-). Catalysed by fatty acid synthase, animal type: FASN; mitochondrial enoyl-[acyl-carrier protein] reductase / trans-2-enoyl-CoA reductase: MECR.
* D-Xylose <=> D-Xylonolactone. D-Xylose + NADP+ <=> D-Xylonolactone + NADPH + H+ (R01430, EC 1.1.1.179). Catalysed by dihydrodiol dehydrogenase / D-xylose 1-dehydrogenase (NADP): DHDH (123830278).
* D-Xylose <=> Xylitol. Xylitol + NADP+ <=> D-Xylose + NADPH + H+ (R01431, EC 1.1.1.21). Catalysed by aldehyde reductase: AKR1B1.
* Cob(I)alamin <=> Cobamide coenzyme. ATP + Cob(I)alamin <=> Triphosphate + Cobamide coenzyme (R01492, EC 2.5.1.17). Catalysed by cob(I)alamin adenosyltransferase: MMAB.
* Deoxycytidine <=> dCMP. dCMP + H2O <=> Deoxycytidine + Orthophosphate (R01664, EC 3.1.3.5, 3.1.3.89). Catalysed by 5'-nucleotidase: NT5M, NT5C, NT5C1B, NT5C2, NT5C1A; 5'-deoxynucleotidase: HDDC2; 5'-nucleotidase: NT5E.
* Deoxycytidine <=> dCMP. ATP + Deoxycytidine <=> ADP + dCMP (R01666, EC 2.7.1.74). Catalysed by deoxycitidine/deoxyadenosine/deoxyguanosine kinase: DCK.
* Butanoic acid <=> Butanoyl-CoA. ATP + Butanoic acid + CoA <=> AMP + Diphosphate + Butanoyl-CoA (R01176, EC 6.2.1.2). Catalysed by medium-chain acyl-CoA synthetase: ACSM2B (123825559), 123825613.
* Pyridoxal <=> 4-Pyridoxate. Pyridoxal + Oxygen + H2O <=> 4-Pyridoxate + Hydrogen peroxide (R01709, EC 1.2.3.1). Catalysed by aldehyde oxidase: AOX1, 123824456.
* Pyridoxal <=> Pyridoxamine. Pyridoxamine + H2O + Oxygen <=> Pyridoxal + Ammonia + Hydrogen peroxide (R01710, EC 1.4.3.5). Catalysed by pyridoxamine 5'-phosphate oxidase: PNPO.
* Pyridoxal <=> Pyridoxine. Pyridoxine + Oxygen <=> Pyridoxal + Hydrogen peroxide (R01711, EC 1.4.3.5). Catalysed by pyridoxamine 5'-phosphate oxidase: PNPO.
* D-Sorbitol <=> alpha-D-Glucose. D-Sorbitol + NADP+ <=> alpha-D-Glucose + NADPH + H+ (R01787, EC 1.1.1.21). Catalysed by aldehyde reductase: AKR1B1.
* Sedoheptulose <=> Sedoheptulose 7-phosphate. ATP + Sedoheptulose <=> ADP + Sedoheptulose 7-phosphate (R01844, EC 2.7.1.14). Catalysed by sedoheptulokinase: SHPK (123809346).
* D-Glucosamine <=> D-Glucosamine 6-phosphate. ATP + D-Glucosamine <=> ADP + D-Glucosamine 6-phosphate (R01961, EC 2.7.1.1). Catalysed by hexokinase: HK3, HK2, HK1, HKDC1.
* Histamine <=> Imidazole-4-acetaldehyde. Histamine + Oxygen + H2O <=> Imidazole-4-acetaldehyde + Ammonia + Hydrogen peroxide (R02150, EC 1.4.3.22). Catalysed by diamine oxidase: AOC1.
* Imidazole-4-acetaldehyde <=> Imidazole-4-acetate. Imidazole-4-acetaldehyde + NAD+ + H2O <=> Imidazole-4-acetate + NADH + H+ (R04065, EC 1.2.1.3). Catalysed by aldehyde dehydrogenase (NAD+): ALDH3A2, ALDH1B1, ALDH2, ALDH16A1; aldehyde dehydrogenase family 9 member A1: ALDH9A1; aldehyde dehydrogenase family 7 member A1: ALDH7A1.
* Histamine <=> N-Methylhistamine. S-Adenosyl-L-methionine + Histamine <=> S-Adenosyl-L-homocysteine + N-Methylhistamine (R02155, EC 2.1.1.8). Catalysed by histamine N-methyltransferase: HNMT (123832492).
* N-Methylhistamine <=> Methylimidazole acetaldehyde. N-Methylhistamine + H2O + Oxygen <=> Methylimidazole acetaldehyde + Ammonia + Hydrogen peroxide (R04674, EC 1.4.3.22, 1.4.3.4). Catalysed by monoamine oxidase: MAOA, MAOB; diamine oxidase: AOC1.
* Methylimidazole acetaldehyde <=> Methylimidazoleacetic acid. Methylimidazole acetaldehyde + NAD+ + H2O <=> Methylimidazoleacetic acid + NADH + H+ (R04996, EC 1.2.1.5). Catalysed by aldehyde dehydrogenase (NAD(P)+): ALDH3A1, 123829373, ALDH3B1.
* 5alpha-Pregnane-3,20-dione <=> Progesterone. 5alpha-Pregnane-3,20-dione + NADP+ <=> Progesterone + NADPH + H+ (R02208, EC 1.3.1.22). Catalysed by 3-oxo-5-alpha-steroid 4-dehydrogenase 1: SRD5A1; 3-oxo-5-alpha-steroid 4-dehydrogenase 2: SRD5A2; 3-oxo-5-alpha-steroid 4-dehydrogenase 3 / polyprenol reductase: SRD5A3.
* Prostaglandin H2 <=> Prostaglandin G2. Prostaglandin H2 + Acceptor + H2O <=> Prostaglandin G2 + Reduced acceptor (R00073, EC 1.14.99.1). Catalysed by prostaglandin-endoperoxide synthase 1: PTGS1 (123820187); prostaglandin-endoperoxide synthase 2: PTGS2 (123818377).
* Prostaglandin G2 <=> Arachidonate. Arachidonate + 2 Oxygen <=> Prostaglandin G2 (R01590, EC 1.14.99.1). Catalysed by prostaglandin-endoperoxide synthase 1: PTGS1; prostaglandin-endoperoxide synthase 2: PTGS2.
* Arachidonate <=> Phosphatidylcholine. Phosphatidylcholine + H2O <=> 1-Acyl-sn-glycero-3-phosphocholine + Arachidonate (R01317, EC 3.1.1.4). Catalysed by secretory phospholipase A2: 123806278, PLA2G12A, PLA2G3, PLA2G12B, PLA2G1B, 123831548, PLA2G2D, PLA2G2A, 123832120, 123832149, PLA2G2E, PLA2G2F, PLA2G2C; phospholipase B1, membrane-associated: PLB1; cytosolic phospholipase A2: PLA2G4B, PLA2G4E, PLA2G4F, PLA2G4D, PLA2G4A; calcium-independent phospholipase A2: PLA2G6; HRAS-like suppressor 3: 123829227, 123829356, 123829488.
* Arachidonate <=> 12(S)-HPETE. Arachidonate + Oxygen <=> 12(S)-HPETE (R01596, EC 1.13.11.31). Catalysed by arachidonate 12-lipoxygenase: 123809459.
* 12(S)-HPETE <=> Hepoxilin A3 (R07039, EC 5.4.4.7). Catalysed by hydroperoxy icosatetraenoate dehydratase/isomerase: ALOXE3 (123809290).
* 12(S)-HPETE <=> Hepoxilin B3 (R07040, EC 5.4.4.7). Catalysed by hydroperoxy icosatetraenoate dehydratase/isomerase: ALOXE3.
* Arachidonate <=> 12(R)-HPETE. Arachidonate + Oxygen <=> 12(R)-HPETE (R07038, EC 1.13.11.-). Catalysed by arachidonate 12-lipoxygenase (R-type): ALOX12B (123809339).
* Arachidonate <=> 14,15-EET. Arachidonate + Oxygen + NADPH + H+ <=> 14,15-EET + NADP+ + H2O (R07048, EC 1.14.14.1). Catalysed by cytochrome P450 family 2 subfamily B: 123823834; cytochrome P450 family 2 subfamily C: 123828810, 123828873, 123829140, 123829141, 123829142; cytochrome P450 family 2 subfamily J: 123816495, 123830867, 123831702.
* 14,15-EET <=> 14,15-DHET. 14,15-EET + H2O <=> 14,15-DHET (R07108, EC 3.3.2.10). Catalysed by soluble epoxide hydrolase / lipid-phosphate phosphatase: EPHX2.
* Arachidonate <=> 11,12-EET. Arachidonate + Oxygen + NADPH + H+ <=> 11,12-EET + NADP+ + H2O (R07050, EC 1.14.14.1). Catalysed by cytochrome P450 family 2 subfamily B: 123823834; cytochrome P450 family 2 subfamily C: 123828810, 123828873, 123829140, 123829141, 123829142; cytochrome P450 family 2 subfamily J: 123816495, 123830867, 123831702; long-chain fatty acid omega-monooxygenase: 123827701, 123830268, 123831612, 123832102.
* 11,12-EET <=> 11,12-DHET. 11,12-EET + H2O <=> 11,12-DHET (R07109, EC 3.3.2.10). Catalysed by soluble epoxide hydrolase / lipid-phosphate phosphatase: EPHX2.
* Arachidonate <=> 8,9-EET. Arachidonate + Oxygen + NADPH + H+ <=> 8,9-EET + NADP+ + H2O (R07051, EC 1.14.14.1). Catalysed by cytochrome P450 family 2 subfamily B: 123823834; cytochrome P450 family 2 subfamily C: 123828810, 123828873, 123829140, 123829141, 123829142; cytochrome P450 family 2 subfamily J: 123816495, 123830867, 123831702.
* 8,9-EET <=> 8,9-DHET. 8,9-EET + H2O <=> 8,9-DHET (R07110, EC 3.3.2.10). Catalysed by soluble epoxide hydrolase / lipid-phosphate phosphatase: EPHX2.
* Arachidonate <=> 5,6-EET. Arachidonate + Oxygen + NADPH + H+ <=> 5,6-EET + NADP+ + H2O (R07052, EC 1.14.14.1). Catalysed by cytochrome P450 family 2 subfamily B: 123823834; cytochrome P450 family 2 subfamily C: 123828810, 123828873, 123829140, 123829141, 123829142; cytochrome P450 family 2 subfamily J: 123816495, 123830867, 123831702.
* 5,6-EET <=> 5,6-DHET. 5,6-EET + H2O <=> 5,6-DHET (R07111, EC 3.3.2.10). Catalysed by soluble epoxide hydrolase / lipid-phosphate phosphatase: EPHX2.
* Prostaglandin H2 <=> Prostaglandin I2 (R02267, EC 5.3.99.4). Catalysed by prostacyclin synthase: PTGIS (123815195).
* Prostaglandin D2 <=> Prostaglandin H2. Prostaglandin H2 <=> Prostaglandin D2 (R02266, EC 5.3.99.2). Catalysed by prostaglandin-H2 D-isomerase: PTGDS (123823481); prostaglandin-H2 D-isomerase / glutathione transferase: HPGDS.
* Thromboxane A2 <=> Prostaglandin H2. Prostaglandin H2 <=> Thromboxane A2 (R02268, EC 5.3.99.5). Catalysed by thromboxane-A synthase: TBXAS1 (123829832).
* Nicotinamide-beta-riboside <=> Nicotinamide. Nicotinamide-beta-riboside + Orthophosphate <=> Nicotinamide + alpha-D-Ribose 1-phosphate (R02294, EC 2.4.2.1). Catalysed by purine-nucleoside phosphorylase: PNP.
* Nicotinamide-beta-riboside <=> Nicotinamide D-ribonucleotide. Nicotinamide D-ribonucleotide + H2O <=> Nicotinamide-beta-riboside + Orthophosphate (R02323, EC 3.1.3.5). Catalysed by 5'-nucleotidase: NT5M, NT5C, NT5C1B, NT5C2, NT5C1A; 5'-nucleotidase: NT5E.
* Nicotinamide D-ribonucleotide <=> NAD+. NAD+ + H2O <=> AMP + Nicotinamide D-ribonucleotide (R00103, EC 3.6.1.22, 3.6.1.9). Catalysed by ectonucleotide pyrophosphatase/phosphodiesterase family member 1/3: ENPP1, ENPP3; NAD+ diphosphatase: NUDT12, NUDT13.
* Nicotinamide D-ribonucleotide <=> NAD+. ATP + Nicotinamide D-ribonucleotide <=> Diphosphate + NAD+ (R00137, EC 2.7.7.1, 2.7.7.18). Catalysed by nicotinamide mononucleotide adenylyltransferase: NMNAT2, NMNAT3, NMNAT1.
* Nicotinamide D-ribonucleotide <=> Nicotinamide. Nicotinamide D-ribonucleotide + Diphosphate <=> Nicotinamide + 5-Phospho-alpha-D-ribose 1-diphosphate (R01271, EC 2.4.2.12). Catalysed by nicotinamide phosphoribosyltransferase: NAMPT (123811359).
* Nicotinamide-beta-riboside <=> Nicotinamide D-ribonucleotide. ATP + Nicotinamide-beta-riboside <=> ADP + Nicotinamide D-ribonucleotide (R02324, EC 2.7.1.22). Catalysed by nicotinamide/nicotinate riboside kinase: NMRK2, NMRK1.
* Bilirubin <=> Bilirubin beta-diglucuronide. 2 UDP-glucuronate + Bilirubin <=> 2 UDP + Bilirubin beta-diglucuronide (R02389, EC 2.4.1.17). Catalysed by glucuronosyltransferase: 123815720, 123815848, 123815856, 123815858, 123815894, 123823186, 123823188.
* Bilirubin <=> Biliverdin. Bilirubin + NAD+ <=> Biliverdin + NADH + H+ (R02391, EC 1.3.1.24). Catalysed by biliverdin reductase: BLVRA (123811438); biliverdin reductase / flavin reductase: BLVRB (123823786).
* Bilirubin <=> Biliverdin. Bilirubin + NADP+ <=> Biliverdin + NADPH + H+ (R02393, EC 1.3.1.24). Catalysed by biliverdin reductase: BLVRA; biliverdin reductase / flavin reductase: BLVRB.
* Cysteamine <=> Hypotaurine. Cysteamine + Oxygen <=> Hypotaurine (R02467, EC 1.13.11.19). Catalysed by cysteamine dioxygenase: ADO (123820896).
* Deoxycytidine <=> Deoxyuridine. Deoxycytidine + H2O <=> Deoxyuridine + Ammonia (R02485, EC 3.5.4.5). Catalysed by cytidine deaminase: CDA.
* Deoxyuridine <=> dUMP. ATP + Deoxyuridine <=> ADP + dUMP (R02099, EC 2.7.1.21). Catalysed by thymidine kinase: TK2, TK1.
* Deoxyuridine <=> dUMP. dUMP + H2O <=> Deoxyuridine + Orthophosphate (R02102, EC 3.1.3.5, 3.1.3.89). Catalysed by 5'-nucleotidase: NT5M, NT5C, NT5C1B, NT5C2, NT5C1A; 5'-deoxynucleotidase: HDDC2; 5'-nucleotidase: NT5E.
* Deoxyuridine <=> Uracil. Deoxyuridine + Orthophosphate <=> Uracil + 2-Deoxy-D-ribose 1-phosphate (R02484, EC 2.4.2.3, 2.4.2.4, 2.4.2.1). Catalysed by uridine phosphorylase: UPP1, UPP2; thymidine phosphorylase: TYMP; purine-nucleoside phosphorylase: PNP.
* (R)-Lactaldehyde <=> Methylglyoxal. (R)-Lactaldehyde + NAD+ <=> Methylglyoxal + NADH + H+ (R02527, EC 1.1.1.79). Catalysed by glyoxylate/hydroxypyruvate reductase: GRHPR.
* (R)-S-Lactoylglutathione <=> Methylglyoxal. (R)-S-Lactoylglutathione <=> Glutathione + Methylglyoxal (R02530, EC 4.4.1.5). Catalysed by lactoylglutathione lyase: GLO1 (123822222).
* Prostaglandin F2alpha <=> Prostaglandin E2. Prostaglandin F2alpha + NADP+ <=> Prostaglandin E2 + NADPH + H+ (R02581, EC 1.1.1.184, 1.1.1.189). Catalysed by carbonyl reductase 1: 123828001; carbonyl reductase 2: 123817507; carbonyl reductase 3: CBR3 (123828002).
* Prostaglandin E2 <=> Prostaglandin H2. Prostaglandin H2 <=> Prostaglandin E2 (R02265, EC 5.3.99.3). Catalysed by microsomal prostaglandin-E synthase 2: PTGES2 (123823446); microsomal prostaglandin-E synthase 1: PTGES (123823293); cytosolic prostaglandin-E synthase: PTGES3 (123812894).
* N-Trimethyl-2-aminoethylphosphonate <=> CMP-N-trimethyl-2-aminoethylphosphonate. CTP + N-Trimethyl-2-aminoethylphosphonate <=> Diphosphate + CMP-N-trimethyl-2-aminoethylphosphonate (R02590, EC 2.7.7.15). Catalysed by choline-phosphate cytidylyltransferase: PCYT1A, PCYT1B.
* CMP-N-trimethyl-2-aminoethylphosphonate <=> Diacylglyceryl-N-trimethyl-2-aminoethylphosphonate. CMP-N-trimethyl-2-aminoethylphosphonate + 1,2-Diacyl-sn-glycerol <=> CMP + Diacylglyceryl-N-trimethyl-2-aminoethylphosphonate (R04922, EC 2.7.8.2). Catalysed by diacylglycerol cholinephosphotransferase: CHPT1; choline/ethanolamine phosphotransferase: CEPT1.
* beta-D-Fructose 2,6-bisphosphate <=> beta-D-Fructose 6-phosphate. beta-D-Fructose 2,6-bisphosphate + H2O <=> beta-D-Fructose 6-phosphate + Orthophosphate (R02731, EC 3.1.3.46). Catalysed by 6-phosphofructo-2-kinase / fructose-2,6-biphosphatase 3: PFKFB3 (123831021); fructose-2,6-bisphosphatase: TIGAR (123813573).
* beta-D-Fructose 6-phosphate <=> alpha-D-Glucose 6-phosphate. alpha-D-Glucose 6-phosphate <=> beta-D-Fructose 6-phosphate (R02740, EC 5.3.1.9). Catalysed by glucose-6-phosphate isomerase: GPI.
* 2-Deoxy-D-ribose 1-phosphate <=> 2-Deoxy-D-ribose 5-phosphate (R02749, EC 5.4.2.7). Catalysed by phosphoglucomutase / phosphopentomutase: PGM2.
* 2-Deoxy-D-ribose 5-phosphate <=> D-Glyceraldehyde 3-phosphate. 2-Deoxy-D-ribose 5-phosphate <=> D-Glyceraldehyde 3-phosphate + Acetaldehyde (R01066, EC 4.1.2.4). Catalysed by deoxyribose-phosphate aldolase: DERA (123813061).
* 2-Deoxy-D-ribose 5-phosphate <=> Deoxyribose. 2-Deoxy-D-ribose 5-phosphate + ADP <=> Deoxyribose + ATP (R02750, EC 2.7.1.15). Catalysed by ribokinase: RBKS.
* 3-Oxoacyl-[acyl-carrier protein] <=> (3R)-3-Hydroxyacyl-[acyl-carrier protein]. (3R)-3-Hydroxyacyl-[acyl-carrier protein] + NADP+ <=> 3-Oxoacyl-[acyl-carrier protein] + NADPH + H+ (R02767, EC 1.1.1.-). Catalysed by carbonyl reductase 4 / 3-oxoacyl-[acyl-carrier protein] reductase beta subunit: 123813949.
* (3R)-3-Hydroxyacyl-[acyl-carrier protein] <=> trans-2,3-Dehydroacyl-[acyl-carrier protein]. (3R)-3-Hydroxyacyl-[acyl-carrier protein] <=> trans-2,3-Dehydroacyl-[acyl-carrier protein] + H2O (R10208, EC 4.2.1.-). Catalysed by 3-hydroxyacyl-thioester dehydratase, animal type: HTD2.
* P1,P4-Bis(5'-xanthosyl) tetraphosphate <=> XTP. P1,P4-Bis(5'-xanthosyl) tetraphosphate + H2O <=> XTP + Xanthosine 5'-phosphate (R02805, EC 3.6.1.17). Catalysed by bis(5'-nucleosidyl)-tetraphosphatase: NUDT2.
* XTP <=> Xanthosine 5'-phosphate. XTP + H2O <=> Xanthosine 5'-phosphate + Diphosphate (R02720, EC 3.6.1.66). Catalysed by XTP/dITP diphosphohydrolase: ITPA.
* 21-Deoxycortisol <=> Cortisol. 21-Deoxycortisol + [Reduced NADPH---hemoprotein reductase] + Oxygen <=> Cortisol + [Oxidized NADPH---hemoprotein reductase] + H2O (R02838, EC 1.14.14.16). Catalysed by steroid 21-monooxygenase: 123810467.
* 5-Hydroxyindoleacetaldehyde <=> Serotonin. Serotonin + H2O + Oxygen <=> 5-Hydroxyindoleacetaldehyde + Ammonia + Hydrogen peroxide (R02908, EC 1.4.3.4). Catalysed by monoamine oxidase: MAOA, MAOB.
* Pantetheine <=> Pantetheine 4'-phosphate. ATP + Pantetheine <=> ADP + Pantetheine 4'-phosphate (R02971, EC 2.7.1.33). Catalysed by type II pantothenate kinase: PANK3, PANK2, PANK1.
* Pantetheine <=> Pantothenate. Pantetheine + H2O <=> Pantothenate + Cysteamine (R02973, EC 3.5.1.92). Catalysed by pantetheine hydrolase: VNN2 (123821368), 123821617.
* Leukotriene B4 <=> Leukotriene A4. Leukotriene A4 + H2O <=> Leukotriene B4 (R03057, EC 3.3.2.6). Catalysed by leukotriene-A4 hydrolase: LTA4H (123810614).
* Leukotriene A4 <=> 5(S)-HPETE. 5(S)-HPETE <=> Leukotriene A4 + H2O (R03058, EC 1.13.11.34). Catalysed by arachidonate 5-lipoxygenase: ALOX5 (123821021).
* 5(S)-HPETE <=> Arachidonate. Arachidonate + Oxygen <=> 5(S)-HPETE (R01595, EC 1.13.11.34). Catalysed by arachidonate 5-lipoxygenase: ALOX5.
* 5(S)-HPETE <=> 5(S)-HETE. 2 Glutathione + 5(S)-HPETE <=> Glutathione disulfide + 5(S)-HETE + H2O (R07034, EC 1.11.1.12). Catalysed by phospholipid-hydroperoxide glutathione peroxidase: GPX4.
* Leukotriene C4 <=> Leukotriene A4. Leukotriene A4 + Glutathione <=> Leukotriene C4 (R03059, EC 4.4.1.20). Catalysed by leukotriene-C4 synthase: LTC4S (123808677).
* 3-Mercaptolactate <=> Mercaptopyruvate. 3-Mercaptolactate + NAD+ <=> Mercaptopyruvate + NADH + H+ (R03104, EC 1.1.1.27). Catalysed by L-lactate dehydrogenase: 123809975, LDHC, LDHB, 123822174, 123828907.
* N-Formyl-L-aspartate <=> L-Aspartate. N-Formyl-L-aspartate + H2O <=> Formate + L-Aspartate (R00526, EC 3.5.1.15). Catalysed by aspartoacylase: ASPA.
* 4-Trimethylammoniobutanal <=> 4-Trimethylammoniobutanoate. 4-Trimethylammoniobutanal + NAD+ + H2O <=> 4-Trimethylammoniobutanoate + NADH + H+ (R03283, EC 1.2.1.3, 1.2.1.47). Catalysed by aldehyde dehydrogenase (NAD+): ALDH3A2, ALDH1B1, ALDH2, ALDH16A1; aldehyde dehydrogenase family 9 member A1: ALDH9A1; aldehyde dehydrogenase family 7 member A1: ALDH7A1.
* 4-Trimethylammoniobutanoate <=> Carnitine. 4-Trimethylammoniobutanoate + 2-Oxoglutarate + Oxygen <=> Carnitine + Succinate + CO2 (R02397, EC 1.14.11.1). Catalysed by gamma-butyrobetaine dioxygenase: BBOX1 (123810042).
* D-myo-Inositol 1,3-bisphosphate <=> Inositol 1-phosphate. D-myo-Inositol 1,3-bisphosphate + H2O <=> Inositol 1-phosphate + Orthophosphate (R03330, EC 3.1.3.64). Catalysed by myotubularin: MTM1.
